Cardiolipin Biosynthesis CL(14:0/18:1(11Z)/20:3(5Z,8Z,11Z)/20:3(5Z,8Z,11Z)) (SMP0083175, PW084193)

Organism: Caenorhabditis elegans
Category: Metabolic

Steps
1. NADH + Dihydroxyacetone phosphate + Hydrogen Ion => NAD + Glycerol 3-phosphate; catalysed by Glycerol-3-phosphate dehydrogenase [NAD(+)], cytoplasmic (gpdh-2)
2. Tetradecanoyl-CoA + Glycerol 3-phosphate => Coenzyme A + LPA(14:0/0:0); catalysed by Probable glycerol-3-phosphate acyltransferase, mitochondrial (acl-6)
3. LPA(14:0/0:0) + cis-Vaccenoyl-CoA => Coenzyme A + PA(14:0/18:1(11Z)); catalysed by Putative 1-acyl-sn-glycerol-3-phosphate acyltransferase acl-1 (acl-1)
4. Transport: PA(14:0/18:1(11Z)) [Mitochondrial Outer Membrane] => PA(14:0/18:1(11Z)) [Mitochondrial Inner Membrane]
5. Cytidine triphosphate + PA(14:0/18:1(11Z)) => CDP-DG(14:0/18:1(11Z)) + Pyrophosphate; catalysed by Phosphatidate cytidylyltransferase (cdgs-1); EC 2.7.7.41
6. CDP-DG(14:0/18:1(11Z)) + Glycerol 3-phosphate => Cytidine monophosphate + PGP(14:0/18:1(11Z)); catalysed by CDP-diacylglycerol--glycerol-3-phosphate 3-phosphatidyltransferase (pgs-1); EC 2.7.8.5
7. Water + PGP(14:0/18:1(11Z)) => Phosphate + PG(14:0/18:1(11Z)); catalysed by Uncharacterized protein (F13D11.3)
8. CDP-DG(20:3(5Z,8Z,11Z)/20:3(5Z,8Z,11Z)) + PG(14:0/18:1(11Z)) => CL(14:0/18:1(11Z)/20:3(5Z,8Z,11Z)/20:3(5Z,8Z,11Z)) + Cytidine monophosphate; catalysed by Probable cardiolipin synthase (CMP-forming) (crls-1)

Linked pathways
Glycolysis via Dihydroxyacetone phosphate

Proteins
Probable glycerol-3-phosphate dehydrogenase 2 (gpdh-2, P34517); Probable cardiolipin synthase (CMP-forming) (crls-1, O01916); Uncharacterized protein (F13D11.3, Q19388); CDP-diacylglycerol--glycerol-3-phosphate 3-phosphatidyltransferase (pgs-1, Q9BL79); Phosphatidate cytidylyltransferase (cdgs-1, P53439); Putative 1-acyl-sn-glycerol-3-phosphate acyltransferase acl-1 (acl-1, Q93841); Probable glycerol-3-phosphate acyltransferase, mitochondrial (acl-6, Q22949)

Metabolites
CDP-DG(14:0/18:1(11Z)); CDP-DG(20:3(5Z,8Z,11Z)/20:3(5Z,8Z,11Z)); CL(14:0/18:1(11Z)/20:3(5Z,8Z,11Z)/20:3(5Z,8Z,11Z)); Coenzyme A; Cytidine monophosphate; Cytidine triphosphate; Dihydroxyacetone phosphate; Glycerol 3-phosphate; Hydrogen Ion; LPA(14:0/0:0); NAD; NADH; PA(14:0/18:1(11Z)); PG(14:0/18:1(11Z)); PGP(14:0/18:1(11Z)); Phosphate; Pyrophosphate; Tetradecanoyl-CoA; Water; cis-Vaccenoyl-CoA

Summary
Cardiolipin (CL) is an important component of the inner mitochondrial membrane where it constitutes about 20% of the total lipid composition. It is essential for the optimal function of numerous enzymes that are involved in mitochondrial energy metabolism (Wikipedia). Cardiolipin biosynthesis occurs mainly in the mitochondria, but there also exists an alternative synthesis route for CDP-diacylglycerol that takes place in the endoplasmic reticulum. This second route may supplement this pathway. All membrane-localized enzymes are coloured dark green in the image. First, dihydroxyacetone phosphate (or glycerone phosphate) from glycolysis is used by the cytosolic enzyme glycerol-3-phosphate dehydrogenase [NAD(+)] to synthesize sn-glycerol 3-phosphate. Second, the mitochondrial outer membrane enzyme glycerol-3-phosphate acyltransferase esterifies an acyl-group to the sn-1 position of sn-glycerol 3-phosphate to form 1-acyl-sn-glycerol 3-phosphate (lysophosphatidic acid or LPA). Third, the enzyme 1-acyl-sn-glycerol-3-phosphate acyltransferase converts LPA into phosphatidic acid (PA or 1,2-diacyl-sn-glycerol 3-phosphate) by esterifying an acyl-group to the sn-2 position of the glycerol backbone. PA is then transferred to the inner mitochondrial membrane to continue cardiolipin synthesis. Fourth, magnesium-dependent phosphatidate cytidylyltransferase catalyzes the conversion of PA into CDP-diacylglycerol. Fifth, CDP-diacylglycerol--glycerol-3-phosphate 3-phosphatidyltransferase synthesizes phosphatidylglycerophosphate (PGP). Sixth, phosphatidylglycerophosphatase and protein-tyrosine phosphatase dephosphorylates PGP to form phosphatidylglycerol (PG). Last, cardiolipin synthase catalyzes the synthesis of cardiolipin by transferring a phosphatidyl group from a second CDP-diacylglycerol to PG.